Toluene degradation in Corynebacterium glutamicum (strain ATCC 13032 / DSM 20300 / JCM 1318 / LMG 3730 / NCIMB 10025)
Subsystem of Path2Models BMID000000140527, a genome-scale metabolic model of Corynebacterium glutamicum (strain ATCC 13032 / DSM 20300 / JCM 1318 / LMG 3730 / NCIMB 10025). It holds 13 reactions and 10 genes.
The model assigns no subsystems; reactions are grouped by the KEGG pathway of their KEGG reaction, so a group may be only a fragment of its pathway. Arrows are two-way because the pipeline did not curate directions.

- H(+) + 3-methyl-cis,cis-muconate <=> 4-carboxylatomethyl-4-methylbut-2-en-1,4-olide(1-) in the intracellular. 4-Methylmuconolactone lyase (decyclizing) (EC 5.5.1.1, 5.5.1.7), encoded by CGL_RS11905 or MetaCyc_GJDM_2377_MONOMER. KEGG R05300.
- 2 H(+) + 3-methyl-cis,cis-muconate <=> dioxygen + 4-methylcatechol in the intracellular. 4-Methylcatechol:oxygen 1,2-oxidoreductase(decyclizing) (EC 1.13.11.1), encoded by CGL_RS05780 or catA. KEGG R05299.
- H2O + 3-hydroxybenzyl alcohol + NAD(+) <=> H(+) + NADH(2-) + 3-phenylphenol + dioxygen in the intracellular. R07665 (EC 1.14.13.-), encoded by CGL_RS03580. KEGG R07665.
- H(+) + 3-phenylphenol + dioxygen + NADPH <=> 3-methylcatechol + H2O + NADP(+) in the intracellular. 3-Cresol,NADPH:oxogen oxidoreductase (2-hydroxylating) (EC 1.14.13.7), encoded by CGL_RS00290 or CGL_RS13365. KEGG R03566.
- H(+) + NADH(2-) + dioxygen + 2,4-dichlorotoluene <=> 2,4-dichlorotoluene dihydrodiol + NAD(+) in the intracellular. R09201 (EC 1.14.12.-), encoded by MetaCyc_GJDM_2694_MONOMER. KEGG R09201.
- H(+) + NADH(2-) + 4,6-dichloro-3-methylcatechol <=> 2,4-dichlorotoluene dihydrodiol + NAD(+) in the intracellular. R09213 (EC 1.3.1.-), encoded by MetaCyc_GJDM_2107_MONOMER. KEGG R09213.
- dioxygen + toluene-4-sulfonate <=> sulfate + 4-methylphenol in the intracellular. R07663 (EC 1.14.13.-), encoded by CGL_RS03580. KEGG R07663.
- 2 H(+) + 3,5-dichloro-2-methyl-muconate <=> dioxygen + 4,6-dichloro-3-methylcatechol in the intracellular. R09214 (EC 1.13.11.-), no gene assigned. KEGG R09214.
- H(+) + 3-methyl-cis,cis-muconate <=> 4-carboxylatomethyl-3-methylbut-2-en-1,4-olide(1-) in the intracellular. muconate cycloisomerase (EC 5.5.1.1), encoded by CGL_RS11905. KEGG R09229.
- H2O + 2-chloro-5-methyl-dienelactone <=> H(+) + 2-chloro-5-methyl-maleylacetate in the intracellular. dienelactone hydrolase (EC 3.1.1.-, 3.1.1.45), no gene assigned. KEGG R09222.
- H2O + 4-methyl-3-oxoadipate-enol-lactone <=> H(+) + 4-methyl-3-oxoadipate in the intracellular. R09226 (EC 3.1.1.-, 3.1.1.24), encoded by MetaCyc_GJDM_2369_MONOMER. KEGG R09226.
- Cl(-) + 2-chloro-5-methyl-dienelactone <=> 3,5-dichloro-2-methyl-muconate in the intracellular. chloromuconate cycloisomerase (EC 5.5.1.7), encoded by MetaCyc_GJDM_2377_MONOMER. KEGG R09221.
- H(+) + 3,5-dichloro-2-methyl-muconate <=> 3,5-dichloro-2-methyl-muconolactone in the intracellular. chloromuconate chloromuconate (EC 5.5.1.7), encoded by MetaCyc_GJDM_2377_MONOMER. KEGG R09215.